Fatty Acid Oxidation (Octanoate) (SMP0371057)

Organism: Escherichia coli DH1
Category: Metabolite Pathway / Metabolic
Propagated by homology from SMP0001038

Summary
Fatty acid oxidation is also known as beta-oxidation. Fatty acids are an important energy source because they are anhydrous and can be reduced. Fatty acids are good sources of energy as they yield more energy than carbohydrates. The fatty acid oxidation pathway degrades fatty acids into acetyl-CoA under anaerobic and aerobic conditions. Enzymes of this pathway can process short and long chain fatty acids. The first step in the pathway is the conversion of acyl-CoA to enoyl-CoA. The pathway continues in a cycle, each turn removing two carbon atoms from the input acyl-CoA to produce acetyl-CoA. Each turn also produces NADH.

References
PMID 9748275, PMID 9097039, PMID 9278503, PMID 16738553, PMID 9205837, PMID 2191949, PMID 2204034, PMID 1699931, PMID 19165319